One subsystem of Path2Models BMID000000141666, a genome-scale metabolic model of Acetobacter pasteurianus IFO 3283-01-42C: 7 reactions and 3 genes.
The model assigns no subsystems; reactions are grouped by the KEGG pathway of their KEGG reaction, so a group may be only a fragment of its pathway. Arrows are two-way because the pipeline did not curate directions.

- H2O + trans-hex-2-enoyl-CoA ⇌ (S)-3-hydroxyhexanoyl-CoA in the intracellular. (S)-Hydroxyhexanoyl-CoA hydro-lyase (EC 4.2.1.-, 4.2.1.17, 4.2.1.74), encoded by APA42C_22590.
- H2O + trans-oct-2-enoyl-CoA ⇌ (S)-3-hydroxyoctanoyl-CoA in the intracellular. (S)-Hydroxyoctanoyl-CoA hydro-lyase (EC 4.2.1.17, 4.2.1.74), encoded by APA42C_22590.
- H2O + trans-dec-2-enoyl-CoA ⇌ (S)-3-hydroxydecanoyl-CoA in the intracellular. (S)-Hydroxydecanoyl-CoA hydro-lyase (EC 4.2.1.17, 4.2.1.74), encoded by APA42C_22590.
- H2O + trans-dodec-2-enoyl-CoA(4-) ⇌ (S)-3-hydroxylauroyl-CoA in the intracellular. (S)-3-Hydroxydodecanoyl-CoA hydro-lyase (EC 4.2.1.17, 4.2.1.74), encoded by APA42C_22590.
- H2O + trans-tetradec-2-enoyl-CoA ⇌ (S)-3-hydroxytetradecanoyl-CoA in the intracellular. (S)-3-Hydroxytetradecanoyl-CoA hydro-lyase (EC 4.2.1.17, 4.2.1.74), encoded by APA42C_22590.
- H2O + (E)-hexadec-2-enoyl-CoA ⇌ (S)-3-hydroxypalmitoyl-CoA in the intracellular. (S)-3-Hydroxyhexadecanoyl-CoA hydro-lyase (EC 4.2.1.17, 4.2.1.74), encoded by APA42C_22590.
- H2O + palmitoyl-CoA ⇌ H(+) + palmitate + CoA in the intracellular. Palmitoyl-CoA hydrolase (EC 3.1.2.2, 3.1.2.22), encoded by APA42C_05590 or MetaCyc_GI0T_558_MONOMER.

Subsystem: Fatty acid elongation